Path2Models BMID000000142772: Chloroalkane and chloroalkene degradation
Organism: Pseudomonas stutzeri RCH2
7 reactions and 10 genes.
The model assigns no subsystems; reactions are grouped by the KEGG pathway of their KEGG reaction, so a group may be only a fragment of its pathway. Arrows are two-way because the pipeline did not curate directions.

- H(+) + NADH(2-) + trans-3-Chloroallyl aldehyde <=> 3-chloroprop-2-en-1-ol + NAD(+) in the intracellular. trans-3-Chloro-2-propene-1-ol:NAD+ oxidoreductase (EC 1.1.1.1), encoded by Psest_0672 or Psest_0890 or Psest_2816 or Psest_4317. KEGG R05233.
- H(+) + NADH(2-) + cis-3-Chloroallyl aldehyde <=> cis-3-chloroprop-2-en-1-ol + NAD(+) in the intracellular. cis-3-chloro-2-propene-1-ol:NAD+ oxidoreductase (EC 1.1.1.1), encoded by Psest_0672 or Psest_0890 or Psest_2816 or Psest_4317. KEGG R05234.
- 2 H(+) + NADH(2-) + chloroacetate <=> chloroacetaldehyde + H2O + NAD(+) in the intracellular. Chloroacetaldehyde:NAD+ oxidoreductase (EC 1.2.1.-, 1.2.1.3), encoded by Psest_0375 or Psest_0671 or Psest_2276. KEGG R05286.
- 2 H(+) + chloroacetaldehyde + 2 ferrocytochrome c <=> 2 ferricytochrome c + 2-chloroethanol in the intracellular. 2-chloroethanol:cytochrome c oxidoreductase (EC 1.1.2.8), encoded by Psest_1423 or Psest_2054 or Psest_2060. KEGG R05285.
- 2 H(+) + 2 a reduced cytochrome cL + chloroacetaldehyde <=> 2-chloroethanol + 2 Cytochrome cL in the intracellular. 2-chloroethanol:cytochrome c oxidoreductase (EC 1.1.2.7), encoded by Psest_1423 or Psest_2054 or Psest_2060. KEGG R09128.
- H2O + trans-3-Chloroallyl aldehyde <=> 2 H(+) + 3-chloroacrylate in the intracellular. R05237 (EC 1.2.1.3), encoded by Psest_0375 or Psest_0671 or Psest_2276. KEGG R05237.
- H2O + cis-3-Chloroallyl aldehyde <=> 2 H(+) + cis-3-Chloroacrylic acid in the intracellular. R05238 (EC 1.2.1.3), encoded by Psest_0375 or Psest_0671 or Psest_2276. KEGG R05238.

Genes: Psest_0672, Psest_0890, Psest_2816, Psest_4317, Psest_0375, Psest_0671, Psest_2276, Psest_1423, Psest_2054, Psest_2060